Reactions with no subsystem in Komagataella phaffii GS115 (part 96 of 128)
Subsystem of pcSecPichia (edkerk/pcSecYeastSpecies), a genome-scale metabolic model of Komagataella phaffii GS115. It holds 18061 reactions and 849 genes.

15619. r_PAS_chr2-2_0048_peptide_translation
   1950 H2O + 975 ATP + 975 GTP + 11 L-Tyrosyl-tRNA(Tyr) + 44 L-Alanyl-tRNA(Ala) + 18 L-Arginyl-tRNA(Arg) + 18 L-Asparaginyl-tRNA(Asn) + 5 L-Cysteinyl-tRNA(Cys) + 14 L-Glutaminyl-tRNA(Gln) + 55 Glycyl-tRNA(Gly) + 14 L-Histidyl-tRNA(His) + 39 L-Isoleucyl-tRNA(Ile) + 33 L-Leucyl-tRNA(Leu) + 39 L-Lysine-tRNA (Lys) + 9 L-Methionyl-tRNA (Met) + 18 L-Phenylalanyl-tRNA(Phe) + 15 L-Prolyl-tRNA(Pro) + 21 L-Seryl-tRNA(Ser) + 30 L-Threonyl-tRNA(Thr) + 2 L-Tryptophanyl-tRNA(Trp) + 40 L-Valyl-tRNA(Val) + 23 L-Aspartyl-tRNA(Asp) + 39 L-Glutamyl-tRNA(Glu) → 1950 H+ + 1950 Phosphate + 975 ADP + 975 GDP + 11 tRNA(Tyr) + 44 tRNA(Ala) + 18 tRNA(Arg) + 18 tRNA(Asn) + 5 tRNA(Cys) + 14 tRNA(Gln) + 55 tRNA(Gly) + 14 tRNA(His) + 39 tRNA(Ile) + 33 tRNA(Leu) + 39 tRNA(Lys) + 9 tRNA(Met) + 18 tRNA(Phe) + 15 tRNA(Pro) + 21 tRNA(Ser) + 30 tRNA(Thr) + 2 tRNA(Trp) + 40 tRNA(Val) + 23 tRNA(Asp) + 39 tRNA (Glu) + PAS_chr2-2_0048_peptide  (cytoplasm)

15620. r_PAS_chr2-2_0053_peptide_translation
   1010 H2O + 505 ATP + 505 GTP + 9 L-Tyrosyl-tRNA(Tyr) + 9 L-Alanyl-tRNA(Ala) + 12 L-Arginyl-tRNA(Arg) + 10 L-Asparaginyl-tRNA(Asn) + 2 L-Cysteinyl-tRNA(Cys) + 10 L-Glutaminyl-tRNA(Gln) + 19 Glycyl-tRNA(Gly) + 4 L-Histidyl-tRNA(His) + 15 L-Isoleucyl-tRNA(Ile) + 23 L-Leucyl-tRNA(Leu) + 19 L-Lysine-tRNA (Lys) + 5 L-Methionyl-tRNA (Met) + 17 L-Phenylalanyl-tRNA(Phe) + 6 L-Prolyl-tRNA(Pro) + 19 L-Seryl-tRNA(Ser) + 16 L-Threonyl-tRNA(Thr) + 3 L-Tryptophanyl-tRNA(Trp) + 14 L-Valyl-tRNA(Val) + 21 L-Aspartyl-tRNA(Asp) + 19 L-Glutamyl-tRNA(Glu) → 1010 H+ + 1010 Phosphate + 505 ADP + 505 GDP + 9 tRNA(Tyr) + 9 tRNA(Ala) + 12 tRNA(Arg) + 10 tRNA(Asn) + 2 tRNA(Cys) + 10 tRNA(Gln) + 19 tRNA(Gly) + 4 tRNA(His) + 15 tRNA(Ile) + 23 tRNA(Leu) + 19 tRNA(Lys) + 5 tRNA(Met) + 17 tRNA(Phe) + 6 tRNA(Pro) + 19 tRNA(Ser) + 16 tRNA(Thr) + 3 tRNA(Trp) + 14 tRNA(Val) + 21 tRNA(Asp) + 19 tRNA (Glu) + PAS_chr2-2_0053_peptide  (cytoplasm)

15621. r_PAS_chr2-2_0059_peptide_translation
   614 H2O + 307 ATP + 307 GTP + 5 L-Tyrosyl-tRNA(Tyr) + 11 L-Alanyl-tRNA(Ala) + 7 L-Arginyl-tRNA(Arg) + 5 L-Asparaginyl-tRNA(Asn) + 3 L-Glutaminyl-tRNA(Gln) + 12 Glycyl-tRNA(Gly) + 2 L-Histidyl-tRNA(His) + 8 L-Isoleucyl-tRNA(Ile) + 18 L-Leucyl-tRNA(Leu) + 11 L-Lysine-tRNA (Lys) + 4 L-Methionyl-tRNA (Met) + 6 L-Phenylalanyl-tRNA(Phe) + 8 L-Prolyl-tRNA(Pro) + 11 L-Seryl-tRNA(Ser) + 8 L-Threonyl-tRNA(Thr) + 4 L-Tryptophanyl-tRNA(Trp) + 11 L-Valyl-tRNA(Val) + 8 L-Aspartyl-tRNA(Asp) + 11 L-Glutamyl-tRNA(Glu) → 614 H+ + 614 Phosphate + 307 ADP + 307 GDP + 5 tRNA(Tyr) + 11 tRNA(Ala) + 7 tRNA(Arg) + 5 tRNA(Asn) + 3 tRNA(Gln) + 12 tRNA(Gly) + 2 tRNA(His) + 8 tRNA(Ile) + 18 tRNA(Leu) + 11 tRNA(Lys) + 4 tRNA(Met) + 6 tRNA(Phe) + 8 tRNA(Pro) + 11 tRNA(Ser) + 8 tRNA(Thr) + 4 tRNA(Trp) + 11 tRNA(Val) + 8 tRNA(Asp) + 11 tRNA (Glu) + PAS_chr2-2_0059_peptide  (cytoplasm)

15622. r_PAS_chr2-2_0060_peptide_translation
   3094 H2O + 1547 ATP + 1547 GTP + 26 L-Tyrosyl-tRNA(Tyr) + 38 L-Alanyl-tRNA(Ala) + 53 L-Arginyl-tRNA(Arg) + 39 L-Asparaginyl-tRNA(Asn) + 4 L-Cysteinyl-tRNA(Cys) + 27 L-Glutaminyl-tRNA(Gln) + 40 Glycyl-tRNA(Gly) + 15 L-Histidyl-tRNA(His) + 40 L-Isoleucyl-tRNA(Ile) + 67 L-Leucyl-tRNA(Leu) + 52 L-Lysine-tRNA (Lys) + 14 L-Methionyl-tRNA (Met) + 32 L-Phenylalanyl-tRNA(Phe) + 41 L-Prolyl-tRNA(Pro) + 67 L-Seryl-tRNA(Ser) + 44 L-Threonyl-tRNA(Thr) + 6 L-Tryptophanyl-tRNA(Trp) + 49 L-Valyl-tRNA(Val) + 52 L-Aspartyl-tRNA(Asp) + 67 L-Glutamyl-tRNA(Glu) → 3094 H+ + 3094 Phosphate + 1547 ADP + 1547 GDP + 26 tRNA(Tyr) + 38 tRNA(Ala) + 53 tRNA(Arg) + 39 tRNA(Asn) + 4 tRNA(Cys) + 27 tRNA(Gln) + 40 tRNA(Gly) + 15 tRNA(His) + 40 tRNA(Ile) + 67 tRNA(Leu) + 52 tRNA(Lys) + 14 tRNA(Met) + 32 tRNA(Phe) + 41 tRNA(Pro) + 67 tRNA(Ser) + 44 tRNA(Thr) + 6 tRNA(Trp) + 49 tRNA(Val) + 52 tRNA(Asp) + 67 tRNA (Glu) + PAS_chr2-2_0060_peptide  (cytoplasm)

15623. r_PAS_chr2-2_0063_peptide_translation
   1174 H2O + 587 ATP + 587 GTP + 10 L-Tyrosyl-tRNA(Tyr) + 27 L-Alanyl-tRNA(Ala) + 16 L-Arginyl-tRNA(Arg) + 8 L-Asparaginyl-tRNA(Asn) + 4 L-Cysteinyl-tRNA(Cys) + 7 L-Glutaminyl-tRNA(Gln) + 19 Glycyl-tRNA(Gly) + 3 L-Histidyl-tRNA(His) + 12 L-Isoleucyl-tRNA(Ile) + 32 L-Leucyl-tRNA(Leu) + 22 L-Lysine-tRNA (Lys) + 10 L-Methionyl-tRNA (Met) + 11 L-Phenylalanyl-tRNA(Phe) + 16 L-Prolyl-tRNA(Pro) + 19 L-Seryl-tRNA(Ser) + 14 L-Threonyl-tRNA(Thr) + 2 L-Tryptophanyl-tRNA(Trp) + 28 L-Valyl-tRNA(Val) + 15 L-Aspartyl-tRNA(Asp) + 18 L-Glutamyl-tRNA(Glu) → 1174 H+ + 1174 Phosphate + 587 ADP + 587 GDP + 10 tRNA(Tyr) + 27 tRNA(Ala) + 16 tRNA(Arg) + 8 tRNA(Asn) + 4 tRNA(Cys) + 7 tRNA(Gln) + 19 tRNA(Gly) + 3 tRNA(His) + 12 tRNA(Ile) + 32 tRNA(Leu) + 22 tRNA(Lys) + 10 tRNA(Met) + 11 tRNA(Phe) + 16 tRNA(Pro) + 19 tRNA(Ser) + 14 tRNA(Thr) + 2 tRNA(Trp) + 28 tRNA(Val) + 15 tRNA(Asp) + 18 tRNA (Glu) + PAS_chr2-2_0063_peptide  (cytoplasm)

15624. r_PAS_chr2-2_0065_peptide_translation
   1886 H2O + 943 ATP + 943 GTP + 19 L-Tyrosyl-tRNA(Tyr) + 32 L-Alanyl-tRNA(Ala) + 23 L-Arginyl-tRNA(Arg) + 11 L-Asparaginyl-tRNA(Asn) + 17 L-Cysteinyl-tRNA(Cys) + 11 L-Glutaminyl-tRNA(Gln) + 29 Glycyl-tRNA(Gly) + 5 L-Histidyl-tRNA(His) + 37 L-Isoleucyl-tRNA(Ile) + 64 L-Leucyl-tRNA(Leu) + 15 L-Lysine-tRNA (Lys) + 15 L-Methionyl-tRNA (Met) + 27 L-Phenylalanyl-tRNA(Phe) + 23 L-Prolyl-tRNA(Pro) + 38 L-Seryl-tRNA(Ser) + 35 L-Threonyl-tRNA(Thr) + 8 L-Tryptophanyl-tRNA(Trp) + 33 L-Valyl-tRNA(Val) + 14 L-Aspartyl-tRNA(Asp) + 15 L-Glutamyl-tRNA(Glu) → 1886 H+ + 1886 Phosphate + 943 ADP + 943 GDP + 19 tRNA(Tyr) + 32 tRNA(Ala) + 23 tRNA(Arg) + 11 tRNA(Asn) + 17 tRNA(Cys) + 11 tRNA(Gln) + 29 tRNA(Gly) + 5 tRNA(His) + 37 tRNA(Ile) + 64 tRNA(Leu) + 15 tRNA(Lys) + 15 tRNA(Met) + 27 tRNA(Phe) + 23 tRNA(Pro) + 38 tRNA(Ser) + 35 tRNA(Thr) + 8 tRNA(Trp) + 33 tRNA(Val) + 14 tRNA(Asp) + 15 tRNA (Glu) + PAS_chr2-2_0065_peptide  (cytoplasm)

15625. r_PAS_chr2-2_0070_peptide_translation
   1194 H2O + 597 ATP + 597 GTP + 5 L-Tyrosyl-tRNA(Tyr) + 38 L-Alanyl-tRNA(Ala) + 24 L-Arginyl-tRNA(Arg) + 8 L-Asparaginyl-tRNA(Asn) + 10 L-Cysteinyl-tRNA(Cys) + 10 L-Glutaminyl-tRNA(Gln) + 25 Glycyl-tRNA(Gly) + 8 L-Histidyl-tRNA(His) + 12 L-Isoleucyl-tRNA(Ile) + 34 L-Leucyl-tRNA(Leu) + 8 L-Lysine-tRNA (Lys) + 9 L-Methionyl-tRNA (Met) + 8 L-Phenylalanyl-tRNA(Phe) + 15 L-Prolyl-tRNA(Pro) + 19 L-Seryl-tRNA(Ser) + 10 L-Threonyl-tRNA(Thr) + 4 L-Tryptophanyl-tRNA(Trp) + 19 L-Valyl-tRNA(Val) + 18 L-Aspartyl-tRNA(Asp) + 14 L-Glutamyl-tRNA(Glu) → 1194 H+ + 1194 Phosphate + 597 ADP + 597 GDP + 5 tRNA(Tyr) + 38 tRNA(Ala) + 24 tRNA(Arg) + 8 tRNA(Asn) + 10 tRNA(Cys) + 10 tRNA(Gln) + 25 tRNA(Gly) + 8 tRNA(His) + 12 tRNA(Ile) + 34 tRNA(Leu) + 8 tRNA(Lys) + 9 tRNA(Met) + 8 tRNA(Phe) + 15 tRNA(Pro) + 19 tRNA(Ser) + 10 tRNA(Thr) + 4 tRNA(Trp) + 19 tRNA(Val) + 18 tRNA(Asp) + 14 tRNA (Glu) + PAS_chr2-2_0070_peptide  (cytoplasm)

15626. r_PAS_chr2-2_0075_peptide_translation
   2854 H2O + 1427 ATP + 1427 GTP + 30 L-Tyrosyl-tRNA(Tyr) + 25 L-Alanyl-tRNA(Ala) + 24 L-Arginyl-tRNA(Arg) + 41 L-Asparaginyl-tRNA(Asn) + 15 L-Cysteinyl-tRNA(Cys) + 27 L-Glutaminyl-tRNA(Gln) + 38 Glycyl-tRNA(Gly) + 19 L-Histidyl-tRNA(His) + 52 L-Isoleucyl-tRNA(Ile) + 66 L-Leucyl-tRNA(Leu) + 45 L-Lysine-tRNA (Lys) + 12 L-Methionyl-tRNA (Met) + 39 L-Phenylalanyl-tRNA(Phe) + 32 L-Prolyl-tRNA(Pro) + 60 L-Seryl-tRNA(Ser) + 36 L-Threonyl-tRNA(Thr) + 9 L-Tryptophanyl-tRNA(Trp) + 46 L-Valyl-tRNA(Val) + 42 L-Aspartyl-tRNA(Asp) + 55 L-Glutamyl-tRNA(Glu) → 2854 H+ + 2854 Phosphate + 1427 ADP + 1427 GDP + 30 tRNA(Tyr) + 25 tRNA(Ala) + 24 tRNA(Arg) + 41 tRNA(Asn) + 15 tRNA(Cys) + 27 tRNA(Gln) + 38 tRNA(Gly) + 19 tRNA(His) + 52 tRNA(Ile) + 66 tRNA(Leu) + 45 tRNA(Lys) + 12 tRNA(Met) + 39 tRNA(Phe) + 32 tRNA(Pro) + 60 tRNA(Ser) + 36 tRNA(Thr) + 9 tRNA(Trp) + 46 tRNA(Val) + 42 tRNA(Asp) + 55 tRNA (Glu) + PAS_chr2-2_0075_peptide  (cytoplasm)

15627. r_PAS_chr2-2_0076_peptide_translation
   3910 H2O + 1955 ATP + 1955 GTP + 45 L-Tyrosyl-tRNA(Tyr) + 49 L-Alanyl-tRNA(Ala) + 33 L-Arginyl-tRNA(Arg) + 31 L-Asparaginyl-tRNA(Asn) + 8 L-Cysteinyl-tRNA(Cys) + 28 L-Glutaminyl-tRNA(Gln) + 61 Glycyl-tRNA(Gly) + 28 L-Histidyl-tRNA(His) + 87 L-Isoleucyl-tRNA(Ile) + 122 L-Leucyl-tRNA(Leu) + 47 L-Lysine-tRNA (Lys) + 15 L-Methionyl-tRNA (Met) + 75 L-Phenylalanyl-tRNA(Phe) + 38 L-Prolyl-tRNA(Pro) + 79 L-Seryl-tRNA(Ser) + 52 L-Threonyl-tRNA(Thr) + 13 L-Tryptophanyl-tRNA(Trp) + 67 L-Valyl-tRNA(Val) + 55 L-Aspartyl-tRNA(Asp) + 44 L-Glutamyl-tRNA(Glu) → 3910 H+ + 3910 Phosphate + 1955 ADP + 1955 GDP + 45 tRNA(Tyr) + 49 tRNA(Ala) + 33 tRNA(Arg) + 31 tRNA(Asn) + 8 tRNA(Cys) + 28 tRNA(Gln) + 61 tRNA(Gly) + 28 tRNA(His) + 87 tRNA(Ile) + 122 tRNA(Leu) + 47 tRNA(Lys) + 15 tRNA(Met) + 75 tRNA(Phe) + 38 tRNA(Pro) + 79 tRNA(Ser) + 52 tRNA(Thr) + 13 tRNA(Trp) + 67 tRNA(Val) + 55 tRNA(Asp) + 44 tRNA (Glu) + PAS_chr2-2_0076_peptide  (cytoplasm)

15628. r_PAS_chr2-2_0084_peptide_translation
   2106 H2O + 1053 ATP + 1053 GTP + 20 L-Tyrosyl-tRNA(Tyr) + 46 L-Alanyl-tRNA(Ala) + 19 L-Arginyl-tRNA(Arg) + 22 L-Asparaginyl-tRNA(Asn) + 3 L-Cysteinyl-tRNA(Cys) + 15 L-Glutaminyl-tRNA(Gln) + 39 Glycyl-tRNA(Gly) + 17 L-Histidyl-tRNA(His) + 27 L-Isoleucyl-tRNA(Ile) + 48 L-Leucyl-tRNA(Leu) + 31 L-Lysine-tRNA (Lys) + 9 L-Methionyl-tRNA (Met) + 24 L-Phenylalanyl-tRNA(Phe) + 19 L-Prolyl-tRNA(Pro) + 43 L-Seryl-tRNA(Ser) + 32 L-Threonyl-tRNA(Thr) + 8 L-Tryptophanyl-tRNA(Trp) + 34 L-Valyl-tRNA(Val) + 42 L-Aspartyl-tRNA(Asp) + 28 L-Glutamyl-tRNA(Glu) → 2106 H+ + 2106 Phosphate + 1053 ADP + 1053 GDP + 20 tRNA(Tyr) + 46 tRNA(Ala) + 19 tRNA(Arg) + 22 tRNA(Asn) + 3 tRNA(Cys) + 15 tRNA(Gln) + 39 tRNA(Gly) + 17 tRNA(His) + 27 tRNA(Ile) + 48 tRNA(Leu) + 31 tRNA(Lys) + 9 tRNA(Met) + 24 tRNA(Phe) + 19 tRNA(Pro) + 43 tRNA(Ser) + 32 tRNA(Thr) + 8 tRNA(Trp) + 34 tRNA(Val) + 42 tRNA(Asp) + 28 tRNA (Glu) + PAS_chr2-2_0084_peptide  (cytoplasm)

15629. r_PAS_chr2-2_0092_peptide_translation
   386 H2O + 193 ATP + 193 GTP + 4 L-Tyrosyl-tRNA(Tyr) + 4 L-Alanyl-tRNA(Ala) + 8 L-Arginyl-tRNA(Arg) + 5 L-Asparaginyl-tRNA(Asn) + L-Glutaminyl-tRNA(Gln) + 3 Glycyl-tRNA(Gly) + 6 L-Isoleucyl-tRNA(Ile) + 8 L-Leucyl-tRNA(Leu) + 10 L-Lysine-tRNA (Lys) + 5 L-Methionyl-tRNA (Met) + 7 L-Phenylalanyl-tRNA(Phe) + 7 L-Prolyl-tRNA(Pro) + 4 L-Seryl-tRNA(Ser) + 4 L-Threonyl-tRNA(Thr) + L-Tryptophanyl-tRNA(Trp) + 3 L-Valyl-tRNA(Val) + 4 L-Aspartyl-tRNA(Asp) + 12 L-Glutamyl-tRNA(Glu) → 386 H+ + 386 Phosphate + 193 ADP + 193 GDP + 4 tRNA(Tyr) + 4 tRNA(Ala) + 8 tRNA(Arg) + 5 tRNA(Asn) + tRNA(Gln) + 3 tRNA(Gly) + 6 tRNA(Ile) + 8 tRNA(Leu) + 10 tRNA(Lys) + 5 tRNA(Met) + 7 tRNA(Phe) + 7 tRNA(Pro) + 4 tRNA(Ser) + 4 tRNA(Thr) + tRNA(Trp) + 3 tRNA(Val) + 4 tRNA(Asp) + 12 tRNA (Glu) + PAS_chr2-2_0092_peptide  (cytoplasm)

15630. r_PAS_chr2-2_0094_peptide_translation
   4186 H2O + 2093 ATP + 2093 GTP + 50 L-Tyrosyl-tRNA(Tyr) + 69 L-Alanyl-tRNA(Ala) + 50 L-Arginyl-tRNA(Arg) + 63 L-Asparaginyl-tRNA(Asn) + 14 L-Cysteinyl-tRNA(Cys) + 43 L-Glutaminyl-tRNA(Gln) + 53 Glycyl-tRNA(Gly) + 18 L-Histidyl-tRNA(His) + 50 L-Isoleucyl-tRNA(Ile) + 91 L-Leucyl-tRNA(Leu) + 65 L-Lysine-tRNA (Lys) + 26 L-Methionyl-tRNA (Met) + 59 L-Phenylalanyl-tRNA(Phe) + 46 L-Prolyl-tRNA(Pro) + 91 L-Seryl-tRNA(Ser) + 46 L-Threonyl-tRNA(Thr) + 17 L-Tryptophanyl-tRNA(Trp) + 74 L-Valyl-tRNA(Val) + 61 L-Aspartyl-tRNA(Asp) + 60 L-Glutamyl-tRNA(Glu) → 4186 H+ + 4186 Phosphate + 2093 ADP + 2093 GDP + 50 tRNA(Tyr) + 69 tRNA(Ala) + 50 tRNA(Arg) + 63 tRNA(Asn) + 14 tRNA(Cys) + 43 tRNA(Gln) + 53 tRNA(Gly) + 18 tRNA(His) + 50 tRNA(Ile) + 91 tRNA(Leu) + 65 tRNA(Lys) + 26 tRNA(Met) + 59 tRNA(Phe) + 46 tRNA(Pro) + 91 tRNA(Ser) + 46 tRNA(Thr) + 17 tRNA(Trp) + 74 tRNA(Val) + 61 tRNA(Asp) + 60 tRNA (Glu) + PAS_chr2-2_0094_peptide  (cytoplasm)

15631. r_PAS_chr2-2_0101_peptide_translation
   2654 H2O + 1327 ATP + 1327 GTP + 13 L-Tyrosyl-tRNA(Tyr) + 43 L-Alanyl-tRNA(Ala) + 17 L-Arginyl-tRNA(Arg) + 30 L-Asparaginyl-tRNA(Asn) + 8 L-Cysteinyl-tRNA(Cys) + 21 L-Glutaminyl-tRNA(Gln) + 47 Glycyl-tRNA(Gly) + 11 L-Histidyl-tRNA(His) + 61 L-Isoleucyl-tRNA(Ile) + 82 L-Leucyl-tRNA(Leu) + 26 L-Lysine-tRNA (Lys) + 18 L-Methionyl-tRNA (Met) + 42 L-Phenylalanyl-tRNA(Phe) + 25 L-Prolyl-tRNA(Pro) + 61 L-Seryl-tRNA(Ser) + 39 L-Threonyl-tRNA(Thr) + 12 L-Tryptophanyl-tRNA(Trp) + 47 L-Valyl-tRNA(Val) + 37 L-Aspartyl-tRNA(Asp) + 23 L-Glutamyl-tRNA(Glu) → 2654 H+ + 2654 Phosphate + 1327 ADP + 1327 GDP + 13 tRNA(Tyr) + 43 tRNA(Ala) + 17 tRNA(Arg) + 30 tRNA(Asn) + 8 tRNA(Cys) + 21 tRNA(Gln) + 47 tRNA(Gly) + 11 tRNA(His) + 61 tRNA(Ile) + 82 tRNA(Leu) + 26 tRNA(Lys) + 18 tRNA(Met) + 42 tRNA(Phe) + 25 tRNA(Pro) + 61 tRNA(Ser) + 39 tRNA(Thr) + 12 tRNA(Trp) + 47 tRNA(Val) + 37 tRNA(Asp) + 23 tRNA (Glu) + PAS_chr2-2_0101_peptide  (cytoplasm)

15632. r_PAS_chr2-2_0104_peptide_translation
   750 H2O + 375 ATP + 375 GTP + 3 L-Tyrosyl-tRNA(Tyr) + 17 L-Alanyl-tRNA(Ala) + 13 L-Arginyl-tRNA(Arg) + 10 L-Asparaginyl-tRNA(Asn) + 3 L-Cysteinyl-tRNA(Cys) + 6 L-Glutaminyl-tRNA(Gln) + 9 Glycyl-tRNA(Gly) + 4 L-Histidyl-tRNA(His) + 8 L-Isoleucyl-tRNA(Ile) + 24 L-Leucyl-tRNA(Leu) + 10 L-Lysine-tRNA (Lys) + 2 L-Methionyl-tRNA (Met) + 4 L-Phenylalanyl-tRNA(Phe) + 4 L-Prolyl-tRNA(Pro) + 15 L-Seryl-tRNA(Ser) + 9 L-Threonyl-tRNA(Thr) + 12 L-Valyl-tRNA(Val) + 17 L-Aspartyl-tRNA(Asp) + 17 L-Glutamyl-tRNA(Glu) → 750 H+ + 750 Phosphate + 375 ADP + 375 GDP + 3 tRNA(Tyr) + 17 tRNA(Ala) + 13 tRNA(Arg) + 10 tRNA(Asn) + 3 tRNA(Cys) + 6 tRNA(Gln) + 9 tRNA(Gly) + 4 tRNA(His) + 8 tRNA(Ile) + 24 tRNA(Leu) + 10 tRNA(Lys) + 2 tRNA(Met) + 4 tRNA(Phe) + 4 tRNA(Pro) + 15 tRNA(Ser) + 9 tRNA(Thr) + 12 tRNA(Val) + 17 tRNA(Asp) + 17 tRNA (Glu) + PAS_chr2-2_0104_peptide  (cytoplasm)

15633. r_PAS_chr2-2_0105_peptide_translation
   1590 H2O + 795 ATP + 795 GTP + 28 L-Tyrosyl-tRNA(Tyr) + 12 L-Alanyl-tRNA(Ala) + 19 L-Arginyl-tRNA(Arg) + 24 L-Asparaginyl-tRNA(Asn) + 10 L-Cysteinyl-tRNA(Cys) + 17 L-Glutaminyl-tRNA(Gln) + 18 Glycyl-tRNA(Gly) + 10 L-Histidyl-tRNA(His) + 24 L-Isoleucyl-tRNA(Ile) + 35 L-Leucyl-tRNA(Leu) + 23 L-Lysine-tRNA (Lys) + 8 L-Methionyl-tRNA (Met) + 30 L-Phenylalanyl-tRNA(Phe) + 18 L-Prolyl-tRNA(Pro) + 25 L-Seryl-tRNA(Ser) + 18 L-Threonyl-tRNA(Thr) + 11 L-Tryptophanyl-tRNA(Trp) + 17 L-Valyl-tRNA(Val) + 20 L-Aspartyl-tRNA(Asp) + 30 L-Glutamyl-tRNA(Glu) → 1590 H+ + 1590 Phosphate + 795 ADP + 795 GDP + 28 tRNA(Tyr) + 12 tRNA(Ala) + 19 tRNA(Arg) + 24 tRNA(Asn) + 10 tRNA(Cys) + 17 tRNA(Gln) + 18 tRNA(Gly) + 10 tRNA(His) + 24 tRNA(Ile) + 35 tRNA(Leu) + 23 tRNA(Lys) + 8 tRNA(Met) + 30 tRNA(Phe) + 18 tRNA(Pro) + 25 tRNA(Ser) + 18 tRNA(Thr) + 11 tRNA(Trp) + 17 tRNA(Val) + 20 tRNA(Asp) + 30 tRNA (Glu) + PAS_chr2-2_0105_peptide  (cytoplasm)

15634. r_PAS_chr2-2_0107_peptide_translation
   1214 H2O + 607 ATP + 607 GTP + 10 L-Tyrosyl-tRNA(Tyr) + 9 L-Alanyl-tRNA(Ala) + 12 L-Arginyl-tRNA(Arg) + 16 L-Asparaginyl-tRNA(Asn) + 3 L-Cysteinyl-tRNA(Cys) + 13 L-Glutaminyl-tRNA(Gln) + 14 Glycyl-tRNA(Gly) + 8 L-Histidyl-tRNA(His) + 25 L-Isoleucyl-tRNA(Ile) + 34 L-Leucyl-tRNA(Leu) + 16 L-Lysine-tRNA (Lys) + 4 L-Methionyl-tRNA (Met) + 19 L-Phenylalanyl-tRNA(Phe) + 12 L-Prolyl-tRNA(Pro) + 30 L-Seryl-tRNA(Ser) + 10 L-Threonyl-tRNA(Thr) + 7 L-Tryptophanyl-tRNA(Trp) + 16 L-Valyl-tRNA(Val) + 24 L-Aspartyl-tRNA(Asp) + 21 L-Glutamyl-tRNA(Glu) → 1214 H+ + 1214 Phosphate + 607 ADP + 607 GDP + 10 tRNA(Tyr) + 9 tRNA(Ala) + 12 tRNA(Arg) + 16 tRNA(Asn) + 3 tRNA(Cys) + 13 tRNA(Gln) + 14 tRNA(Gly) + 8 tRNA(His) + 25 tRNA(Ile) + 34 tRNA(Leu) + 16 tRNA(Lys) + 4 tRNA(Met) + 19 tRNA(Phe) + 12 tRNA(Pro) + 30 tRNA(Ser) + 10 tRNA(Thr) + 7 tRNA(Trp) + 16 tRNA(Val) + 24 tRNA(Asp) + 21 tRNA (Glu) + PAS_chr2-2_0107_peptide  (cytoplasm)

15635. r_PAS_chr2-2_0111_peptide_translation
   1610 H2O + 805 ATP + 805 GTP + 13 L-Tyrosyl-tRNA(Tyr) + 36 L-Alanyl-tRNA(Ala) + 19 L-Arginyl-tRNA(Arg) + 21 L-Asparaginyl-tRNA(Asn) + 8 L-Cysteinyl-tRNA(Cys) + 10 L-Glutaminyl-tRNA(Gln) + 29 Glycyl-tRNA(Gly) + 12 L-Histidyl-tRNA(His) + 30 L-Isoleucyl-tRNA(Ile) + 36 L-Leucyl-tRNA(Leu) + 25 L-Lysine-tRNA (Lys) + 5 L-Methionyl-tRNA (Met) + 16 L-Phenylalanyl-tRNA(Phe) + 17 L-Prolyl-tRNA(Pro) + 22 L-Seryl-tRNA(Ser) + 22 L-Threonyl-tRNA(Thr) + 5 L-Tryptophanyl-tRNA(Trp) + 28 L-Valyl-tRNA(Val) + 15 L-Aspartyl-tRNA(Asp) + 33 L-Glutamyl-tRNA(Glu) → 1610 H+ + 1610 Phosphate + 805 ADP + 805 GDP + 13 tRNA(Tyr) + 36 tRNA(Ala) + 19 tRNA(Arg) + 21 tRNA(Asn) + 8 tRNA(Cys) + 10 tRNA(Gln) + 29 tRNA(Gly) + 12 tRNA(His) + 30 tRNA(Ile) + 36 tRNA(Leu) + 25 tRNA(Lys) + 5 tRNA(Met) + 16 tRNA(Phe) + 17 tRNA(Pro) + 22 tRNA(Ser) + 22 tRNA(Thr) + 5 tRNA(Trp) + 28 tRNA(Val) + 15 tRNA(Asp) + 33 tRNA (Glu) + PAS_chr2-2_0111_peptide  (cytoplasm)

15636. r_PAS_chr2-2_0112_peptide_translation
   5642 H2O + 2821 ATP + 2821 GTP + 49 L-Tyrosyl-tRNA(Tyr) + 96 L-Alanyl-tRNA(Ala) + 57 L-Arginyl-tRNA(Arg) + 60 L-Asparaginyl-tRNA(Asn) + 25 L-Cysteinyl-tRNA(Cys) + 52 L-Glutaminyl-tRNA(Gln) + 110 Glycyl-tRNA(Gly) + 26 L-Histidyl-tRNA(His) + 77 L-Isoleucyl-tRNA(Ile) + 107 L-Leucyl-tRNA(Leu) + 93 L-Lysine-tRNA (Lys) + 39 L-Methionyl-tRNA (Met) + 72 L-Phenylalanyl-tRNA(Phe) + 74 L-Prolyl-tRNA(Pro) + 105 L-Seryl-tRNA(Ser) + 89 L-Threonyl-tRNA(Thr) + 11 L-Tryptophanyl-tRNA(Trp) + 101 L-Valyl-tRNA(Val) + 82 L-Aspartyl-tRNA(Asp) + 85 L-Glutamyl-tRNA(Glu) → 5642 H+ + 5642 Phosphate + 2821 ADP + 2821 GDP + 49 tRNA(Tyr) + 96 tRNA(Ala) + 57 tRNA(Arg) + 60 tRNA(Asn) + 25 tRNA(Cys) + 52 tRNA(Gln) + 110 tRNA(Gly) + 26 tRNA(His) + 77 tRNA(Ile) + 107 tRNA(Leu) + 93 tRNA(Lys) + 39 tRNA(Met) + 72 tRNA(Phe) + 74 tRNA(Pro) + 105 tRNA(Ser) + 89 tRNA(Thr) + 11 tRNA(Trp) + 101 tRNA(Val) + 82 tRNA(Asp) + 85 tRNA (Glu) + PAS_chr2-2_0112_peptide  (cytoplasm)

15637. r_PAS_chr2-2_0113_peptide_translation
   2106 H2O + 1053 ATP + 1053 GTP + 22 L-Tyrosyl-tRNA(Tyr) + 31 L-Alanyl-tRNA(Ala) + 18 L-Arginyl-tRNA(Arg) + 37 L-Asparaginyl-tRNA(Asn) + 5 L-Cysteinyl-tRNA(Cys) + 19 L-Glutaminyl-tRNA(Gln) + 36 Glycyl-tRNA(Gly) + 10 L-Histidyl-tRNA(His) + 35 L-Isoleucyl-tRNA(Ile) + 51 L-Leucyl-tRNA(Leu) + 34 L-Lysine-tRNA (Lys) + 10 L-Methionyl-tRNA (Met) + 18 L-Phenylalanyl-tRNA(Phe) + 22 L-Prolyl-tRNA(Pro) + 37 L-Seryl-tRNA(Ser) + 31 L-Threonyl-tRNA(Thr) + 4 L-Tryptophanyl-tRNA(Trp) + 38 L-Valyl-tRNA(Val) + 35 L-Aspartyl-tRNA(Asp) + 33 L-Glutamyl-tRNA(Glu) → 2106 H+ + 2106 Phosphate + 1053 ADP + 1053 GDP + 22 tRNA(Tyr) + 31 tRNA(Ala) + 18 tRNA(Arg) + 37 tRNA(Asn) + 5 tRNA(Cys) + 19 tRNA(Gln) + 36 tRNA(Gly) + 10 tRNA(His) + 35 tRNA(Ile) + 51 tRNA(Leu) + 34 tRNA(Lys) + 10 tRNA(Met) + 18 tRNA(Phe) + 22 tRNA(Pro) + 37 tRNA(Ser) + 31 tRNA(Thr) + 4 tRNA(Trp) + 38 tRNA(Val) + 35 tRNA(Asp) + 33 tRNA (Glu) + PAS_chr2-2_0113_peptide  (cytoplasm)

15638. r_PAS_chr2-2_0119_peptide_translation
   1306 H2O + 653 ATP + 653 GTP + 9 L-Tyrosyl-tRNA(Tyr) + 30 L-Alanyl-tRNA(Ala) + 18 L-Arginyl-tRNA(Arg) + 20 L-Asparaginyl-tRNA(Asn) + 3 L-Cysteinyl-tRNA(Cys) + 9 L-Glutaminyl-tRNA(Gln) + 10 Glycyl-tRNA(Gly) + 4 L-Histidyl-tRNA(His) + 15 L-Isoleucyl-tRNA(Ile) + 41 L-Leucyl-tRNA(Leu) + 23 L-Lysine-tRNA (Lys) + 7 L-Methionyl-tRNA (Met) + 9 L-Phenylalanyl-tRNA(Phe) + 11 L-Prolyl-tRNA(Pro) + 23 L-Seryl-tRNA(Ser) + 24 L-Threonyl-tRNA(Thr) + 5 L-Tryptophanyl-tRNA(Trp) + 18 L-Valyl-tRNA(Val) + 21 L-Aspartyl-tRNA(Asp) + 26 L-Glutamyl-tRNA(Glu) → 1306 H+ + 1306 Phosphate + 653 ADP + 653 GDP + 9 tRNA(Tyr) + 30 tRNA(Ala) + 18 tRNA(Arg) + 20 tRNA(Asn) + 3 tRNA(Cys) + 9 tRNA(Gln) + 10 tRNA(Gly) + 4 tRNA(His) + 15 tRNA(Ile) + 41 tRNA(Leu) + 23 tRNA(Lys) + 7 tRNA(Met) + 9 tRNA(Phe) + 11 tRNA(Pro) + 23 tRNA(Ser) + 24 tRNA(Thr) + 5 tRNA(Trp) + 18 tRNA(Val) + 21 tRNA(Asp) + 26 tRNA (Glu) + PAS_chr2-2_0119_peptide  (cytoplasm)

15639. r_PAS_chr2-2_0125_peptide_translation
   1658 H2O + 829 ATP + 829 GTP + 23 L-Tyrosyl-tRNA(Tyr) + 19 L-Alanyl-tRNA(Ala) + 16 L-Arginyl-tRNA(Arg) + 30 L-Asparaginyl-tRNA(Asn) + 3 L-Cysteinyl-tRNA(Cys) + 15 L-Glutaminyl-tRNA(Gln) + 16 Glycyl-tRNA(Gly) + 11 L-Histidyl-tRNA(His) + 29 L-Isoleucyl-tRNA(Ile) + 46 L-Leucyl-tRNA(Leu) + 27 L-Lysine-tRNA (Lys) + 12 L-Methionyl-tRNA (Met) + 28 L-Phenylalanyl-tRNA(Phe) + 21 L-Prolyl-tRNA(Pro) + 28 L-Seryl-tRNA(Ser) + 19 L-Threonyl-tRNA(Thr) + 4 L-Tryptophanyl-tRNA(Trp) + 20 L-Valyl-tRNA(Val) + 23 L-Aspartyl-tRNA(Asp) + 24 L-Glutamyl-tRNA(Glu) → 1658 H+ + 1658 Phosphate + 829 ADP + 829 GDP + 23 tRNA(Tyr) + 19 tRNA(Ala) + 16 tRNA(Arg) + 30 tRNA(Asn) + 3 tRNA(Cys) + 15 tRNA(Gln) + 16 tRNA(Gly) + 11 tRNA(His) + 29 tRNA(Ile) + 46 tRNA(Leu) + 27 tRNA(Lys) + 12 tRNA(Met) + 28 tRNA(Phe) + 21 tRNA(Pro) + 28 tRNA(Ser) + 19 tRNA(Thr) + 4 tRNA(Trp) + 20 tRNA(Val) + 23 tRNA(Asp) + 24 tRNA (Glu) + PAS_chr2-2_0125_peptide  (cytoplasm)

15640. r_PAS_chr2-2_0127_peptide_translation
   1510 H2O + 755 ATP + 755 GTP + 12 L-Tyrosyl-tRNA(Tyr) + 33 L-Alanyl-tRNA(Ala) + 16 L-Arginyl-tRNA(Arg) + 25 L-Asparaginyl-tRNA(Asn) + L-Cysteinyl-tRNA(Cys) + 14 L-Glutaminyl-tRNA(Gln) + 36 Glycyl-tRNA(Gly) + 10 L-Histidyl-tRNA(His) + 9 L-Isoleucyl-tRNA(Ile) + 29 L-Leucyl-tRNA(Leu) + 30 L-Lysine-tRNA (Lys) + 10 L-Methionyl-tRNA (Met) + 25 L-Phenylalanyl-tRNA(Phe) + 15 L-Prolyl-tRNA(Pro) + 23 L-Seryl-tRNA(Ser) + 19 L-Threonyl-tRNA(Thr) + 7 L-Tryptophanyl-tRNA(Trp) + 15 L-Valyl-tRNA(Val) + 26 L-Aspartyl-tRNA(Asp) + 22 L-Glutamyl-tRNA(Glu) → 1510 H+ + 1510 Phosphate + 755 ADP + 755 GDP + 12 tRNA(Tyr) + 33 tRNA(Ala) + 16 tRNA(Arg) + 25 tRNA(Asn) + tRNA(Cys) + 14 tRNA(Gln) + 36 tRNA(Gly) + 10 tRNA(His) + 9 tRNA(Ile) + 29 tRNA(Leu) + 30 tRNA(Lys) + 10 tRNA(Met) + 25 tRNA(Phe) + 15 tRNA(Pro) + 23 tRNA(Ser) + 19 tRNA(Thr) + 7 tRNA(Trp) + 15 tRNA(Val) + 26 tRNA(Asp) + 22 tRNA (Glu) + PAS_chr2-2_0127_peptide  (cytoplasm)

15641. r_PAS_chr2-2_0131_peptide_translation
   2046 H2O + 1023 ATP + 1023 GTP + 18 L-Tyrosyl-tRNA(Tyr) + 37 L-Alanyl-tRNA(Ala) + 25 L-Arginyl-tRNA(Arg) + 31 L-Asparaginyl-tRNA(Asn) + 5 L-Cysteinyl-tRNA(Cys) + 25 L-Glutaminyl-tRNA(Gln) + 31 Glycyl-tRNA(Gly) + 19 L-Histidyl-tRNA(His) + 18 L-Isoleucyl-tRNA(Ile) + 28 L-Leucyl-tRNA(Leu) + 29 L-Lysine-tRNA (Lys) + 9 L-Methionyl-tRNA (Met) + 37 L-Phenylalanyl-tRNA(Phe) + 34 L-Prolyl-tRNA(Pro) + 34 L-Seryl-tRNA(Ser) + 32 L-Threonyl-tRNA(Thr) + 8 L-Tryptophanyl-tRNA(Trp) + 33 L-Valyl-tRNA(Val) + 30 L-Aspartyl-tRNA(Asp) + 28 L-Glutamyl-tRNA(Glu) → 2046 H+ + 2046 Phosphate + 1023 ADP + 1023 GDP + 18 tRNA(Tyr) + 37 tRNA(Ala) + 25 tRNA(Arg) + 31 tRNA(Asn) + 5 tRNA(Cys) + 25 tRNA(Gln) + 31 tRNA(Gly) + 19 tRNA(His) + 18 tRNA(Ile) + 28 tRNA(Leu) + 29 tRNA(Lys) + 9 tRNA(Met) + 37 tRNA(Phe) + 34 tRNA(Pro) + 34 tRNA(Ser) + 32 tRNA(Thr) + 8 tRNA(Trp) + 33 tRNA(Val) + 30 tRNA(Asp) + 28 tRNA (Glu) + PAS_chr2-2_0131_peptide  (cytoplasm)

15642. r_PAS_chr2-2_0137_peptide_translation
   2010 H2O + 1005 ATP + 1005 GTP + 13 L-Tyrosyl-tRNA(Tyr) + 34 L-Alanyl-tRNA(Ala) + 15 L-Arginyl-tRNA(Arg) + 29 L-Asparaginyl-tRNA(Asn) + L-Cysteinyl-tRNA(Cys) + 13 L-Glutaminyl-tRNA(Gln) + 33 Glycyl-tRNA(Gly) + 7 L-Histidyl-tRNA(His) + 43 L-Isoleucyl-tRNA(Ile) + 48 L-Leucyl-tRNA(Leu) + 46 L-Lysine-tRNA (Lys) + 5 L-Methionyl-tRNA (Met) + 16 L-Phenylalanyl-tRNA(Phe) + 23 L-Prolyl-tRNA(Pro) + 43 L-Seryl-tRNA(Ser) + 33 L-Threonyl-tRNA(Thr) + 4 L-Tryptophanyl-tRNA(Trp) + 34 L-Valyl-tRNA(Val) + 29 L-Aspartyl-tRNA(Asp) + 33 L-Glutamyl-tRNA(Glu) → 2010 H+ + 2010 Phosphate + 1005 ADP + 1005 GDP + 13 tRNA(Tyr) + 34 tRNA(Ala) + 15 tRNA(Arg) + 29 tRNA(Asn) + tRNA(Cys) + 13 tRNA(Gln) + 33 tRNA(Gly) + 7 tRNA(His) + 43 tRNA(Ile) + 48 tRNA(Leu) + 46 tRNA(Lys) + 5 tRNA(Met) + 16 tRNA(Phe) + 23 tRNA(Pro) + 43 tRNA(Ser) + 33 tRNA(Thr) + 4 tRNA(Trp) + 34 tRNA(Val) + 29 tRNA(Asp) + 33 tRNA (Glu) + PAS_chr2-2_0137_peptide  (cytoplasm)

15643. r_PAS_chr2-2_0142_peptide_translation
   8866 H2O + 4433 ATP + 4433 GTP + 86 L-Tyrosyl-tRNA(Tyr) + 171 L-Alanyl-tRNA(Ala) + 102 L-Arginyl-tRNA(Arg) + 92 L-Asparaginyl-tRNA(Asn) + 26 L-Cysteinyl-tRNA(Cys) + 85 L-Glutaminyl-tRNA(Gln) + 131 Glycyl-tRNA(Gly) + 41 L-Histidyl-tRNA(His) + 147 L-Isoleucyl-tRNA(Ile) + 200 L-Leucyl-tRNA(Leu) + 121 L-Lysine-tRNA (Lys) + 41 L-Methionyl-tRNA (Met) + 91 L-Phenylalanyl-tRNA(Phe) + 104 L-Prolyl-tRNA(Pro) + 194 L-Seryl-tRNA(Ser) + 126 L-Threonyl-tRNA(Thr) + 12 L-Tryptophanyl-tRNA(Trp) + 185 L-Valyl-tRNA(Val) + 121 L-Aspartyl-tRNA(Asp) + 140 L-Glutamyl-tRNA(Glu) → 8866 H+ + 8866 Phosphate + 4433 ADP + 4433 GDP + 86 tRNA(Tyr) + 171 tRNA(Ala) + 102 tRNA(Arg) + 92 tRNA(Asn) + 26 tRNA(Cys) + 85 tRNA(Gln) + 131 tRNA(Gly) + 41 tRNA(His) + 147 tRNA(Ile) + 200 tRNA(Leu) + 121 tRNA(Lys) + 41 tRNA(Met) + 91 tRNA(Phe) + 104 tRNA(Pro) + 194 tRNA(Ser) + 126 tRNA(Thr) + 12 tRNA(Trp) + 185 tRNA(Val) + 121 tRNA(Asp) + 140 tRNA (Glu) + PAS_chr2-2_0142_peptide  (cytoplasm)

15644. r_PAS_chr2-2_0145_peptide_translation
   2418 H2O + 1209 ATP + 1209 GTP + 18 L-Tyrosyl-tRNA(Tyr) + 26 L-Alanyl-tRNA(Ala) + 29 L-Arginyl-tRNA(Arg) + 36 L-Asparaginyl-tRNA(Asn) + 13 L-Cysteinyl-tRNA(Cys) + 26 L-Glutaminyl-tRNA(Gln) + 31 Glycyl-tRNA(Gly) + 12 L-Histidyl-tRNA(His) + 39 L-Isoleucyl-tRNA(Ile) + 54 L-Leucyl-tRNA(Leu) + 35 L-Lysine-tRNA (Lys) + 13 L-Methionyl-tRNA (Met) + 32 L-Phenylalanyl-tRNA(Phe) + 28 L-Prolyl-tRNA(Pro) + 45 L-Seryl-tRNA(Ser) + 35 L-Threonyl-tRNA(Thr) + 14 L-Tryptophanyl-tRNA(Trp) + 38 L-Valyl-tRNA(Val) + 45 L-Aspartyl-tRNA(Asp) + 35 L-Glutamyl-tRNA(Glu) → 2418 H+ + 2418 Phosphate + 1209 ADP + 1209 GDP + 18 tRNA(Tyr) + 26 tRNA(Ala) + 29 tRNA(Arg) + 36 tRNA(Asn) + 13 tRNA(Cys) + 26 tRNA(Gln) + 31 tRNA(Gly) + 12 tRNA(His) + 39 tRNA(Ile) + 54 tRNA(Leu) + 35 tRNA(Lys) + 13 tRNA(Met) + 32 tRNA(Phe) + 28 tRNA(Pro) + 45 tRNA(Ser) + 35 tRNA(Thr) + 14 tRNA(Trp) + 38 tRNA(Val) + 45 tRNA(Asp) + 35 tRNA (Glu) + PAS_chr2-2_0145_peptide  (cytoplasm)

15645. r_PAS_chr2-2_0149_peptide_translation
   1934 H2O + 967 ATP + 967 GTP + 15 L-Tyrosyl-tRNA(Tyr) + 24 L-Alanyl-tRNA(Ala) + 26 L-Arginyl-tRNA(Arg) + 14 L-Asparaginyl-tRNA(Asn) + 10 L-Cysteinyl-tRNA(Cys) + 8 L-Glutaminyl-tRNA(Gln) + 31 Glycyl-tRNA(Gly) + 11 L-Histidyl-tRNA(His) + 20 L-Isoleucyl-tRNA(Ile) + 48 L-Leucyl-tRNA(Leu) + 65 L-Lysine-tRNA (Lys) + 11 L-Methionyl-tRNA (Met) + 4 L-Phenylalanyl-tRNA(Phe) + 22 L-Prolyl-tRNA(Pro) + 27 L-Seryl-tRNA(Ser) + 28 L-Threonyl-tRNA(Thr) + 6 L-Tryptophanyl-tRNA(Trp) + 36 L-Valyl-tRNA(Val) + 36 L-Aspartyl-tRNA(Asp) + 41 L-Glutamyl-tRNA(Glu) → 1934 H+ + 1934 Phosphate + 967 ADP + 967 GDP + 15 tRNA(Tyr) + 24 tRNA(Ala) + 26 tRNA(Arg) + 14 tRNA(Asn) + 10 tRNA(Cys) + 8 tRNA(Gln) + 31 tRNA(Gly) + 11 tRNA(His) + 20 tRNA(Ile) + 48 tRNA(Leu) + 65 tRNA(Lys) + 11 tRNA(Met) + 4 tRNA(Phe) + 22 tRNA(Pro) + 27 tRNA(Ser) + 28 tRNA(Thr) + 6 tRNA(Trp) + 36 tRNA(Val) + 36 tRNA(Asp) + 41 tRNA (Glu) + PAS_chr2-2_0149_peptide  (cytoplasm)

15646. r_PAS_chr2-2_0159_peptide_translation
   1798 H2O + 899 ATP + 899 GTP + 19 L-Tyrosyl-tRNA(Tyr) + 27 L-Alanyl-tRNA(Ala) + 19 L-Arginyl-tRNA(Arg) + 26 L-Asparaginyl-tRNA(Asn) + 5 L-Cysteinyl-tRNA(Cys) + 15 L-Glutaminyl-tRNA(Gln) + 35 Glycyl-tRNA(Gly) + 10 L-Histidyl-tRNA(His) + 24 L-Isoleucyl-tRNA(Ile) + 32 L-Leucyl-tRNA(Leu) + 43 L-Lysine-tRNA (Lys) + 9 L-Methionyl-tRNA (Met) + 12 L-Phenylalanyl-tRNA(Phe) + 15 L-Prolyl-tRNA(Pro) + 24 L-Seryl-tRNA(Ser) + 20 L-Threonyl-tRNA(Thr) + L-Tryptophanyl-tRNA(Trp) + 35 L-Valyl-tRNA(Val) + 38 L-Aspartyl-tRNA(Asp) + 40 L-Glutamyl-tRNA(Glu) → 1798 H+ + 1798 Phosphate + 899 ADP + 899 GDP + 19 tRNA(Tyr) + 27 tRNA(Ala) + 19 tRNA(Arg) + 26 tRNA(Asn) + 5 tRNA(Cys) + 15 tRNA(Gln) + 35 tRNA(Gly) + 10 tRNA(His) + 24 tRNA(Ile) + 32 tRNA(Leu) + 43 tRNA(Lys) + 9 tRNA(Met) + 12 tRNA(Phe) + 15 tRNA(Pro) + 24 tRNA(Ser) + 20 tRNA(Thr) + tRNA(Trp) + 35 tRNA(Val) + 38 tRNA(Asp) + 40 tRNA (Glu) + PAS_chr2-2_0159_peptide  (cytoplasm)

15647. r_PAS_chr2-2_0160_peptide_translation
   1886 H2O + 943 ATP + 943 GTP + 18 L-Tyrosyl-tRNA(Tyr) + 34 L-Alanyl-tRNA(Ala) + 14 L-Arginyl-tRNA(Arg) + 17 L-Asparaginyl-tRNA(Asn) + 7 L-Cysteinyl-tRNA(Cys) + 14 L-Glutaminyl-tRNA(Gln) + 29 Glycyl-tRNA(Gly) + 9 L-Histidyl-tRNA(His) + 49 L-Isoleucyl-tRNA(Ile) + 54 L-Leucyl-tRNA(Leu) + 15 L-Lysine-tRNA (Lys) + 11 L-Methionyl-tRNA (Met) + 29 L-Phenylalanyl-tRNA(Phe) + 23 L-Prolyl-tRNA(Pro) + 43 L-Seryl-tRNA(Ser) + 31 L-Threonyl-tRNA(Thr) + 2 L-Tryptophanyl-tRNA(Trp) + 39 L-Valyl-tRNA(Val) + 17 L-Aspartyl-tRNA(Asp) + 16 L-Glutamyl-tRNA(Glu) → 1886 H+ + 1886 Phosphate + 943 ADP + 943 GDP + 18 tRNA(Tyr) + 34 tRNA(Ala) + 14 tRNA(Arg) + 17 tRNA(Asn) + 7 tRNA(Cys) + 14 tRNA(Gln) + 29 tRNA(Gly) + 9 tRNA(His) + 49 tRNA(Ile) + 54 tRNA(Leu) + 15 tRNA(Lys) + 11 tRNA(Met) + 29 tRNA(Phe) + 23 tRNA(Pro) + 43 tRNA(Ser) + 31 tRNA(Thr) + 2 tRNA(Trp) + 39 tRNA(Val) + 17 tRNA(Asp) + 16 tRNA (Glu) + PAS_chr2-2_0160_peptide  (cytoplasm)

15648. r_PAS_chr2-2_0162_peptide_translation
   1398 H2O + 699 ATP + 699 GTP + 14 L-Tyrosyl-tRNA(Tyr) + 38 L-Alanyl-tRNA(Ala) + 5 L-Arginyl-tRNA(Arg) + 17 L-Asparaginyl-tRNA(Asn) + 3 L-Cysteinyl-tRNA(Cys) + 15 L-Glutaminyl-tRNA(Gln) + 26 Glycyl-tRNA(Gly) + 8 L-Histidyl-tRNA(His) + 20 L-Isoleucyl-tRNA(Ile) + 31 L-Leucyl-tRNA(Leu) + 29 L-Lysine-tRNA (Lys) + 3 L-Methionyl-tRNA (Met) + 17 L-Phenylalanyl-tRNA(Phe) + 20 L-Prolyl-tRNA(Pro) + 16 L-Seryl-tRNA(Ser) + 12 L-Threonyl-tRNA(Thr) + 2 L-Tryptophanyl-tRNA(Trp) + 30 L-Valyl-tRNA(Val) + 23 L-Aspartyl-tRNA(Asp) + 20 L-Glutamyl-tRNA(Glu) → 1398 H+ + 1398 Phosphate + 699 ADP + 699 GDP + 14 tRNA(Tyr) + 38 tRNA(Ala) + 5 tRNA(Arg) + 17 tRNA(Asn) + 3 tRNA(Cys) + 15 tRNA(Gln) + 26 tRNA(Gly) + 8 tRNA(His) + 20 tRNA(Ile) + 31 tRNA(Leu) + 29 tRNA(Lys) + 3 tRNA(Met) + 17 tRNA(Phe) + 20 tRNA(Pro) + 16 tRNA(Ser) + 12 tRNA(Thr) + 2 tRNA(Trp) + 30 tRNA(Val) + 23 tRNA(Asp) + 20 tRNA (Glu) + PAS_chr2-2_0162_peptide  (cytoplasm)

15649. r_PAS_chr2-2_0165_peptide_translation
   2018 H2O + 1009 ATP + 1009 GTP + 12 L-Tyrosyl-tRNA(Tyr) + 51 L-Alanyl-tRNA(Ala) + 30 L-Arginyl-tRNA(Arg) + 15 L-Asparaginyl-tRNA(Asn) + L-Cysteinyl-tRNA(Cys) + 27 L-Glutaminyl-tRNA(Gln) + 48 Glycyl-tRNA(Gly) + 6 L-Histidyl-tRNA(His) + 28 L-Isoleucyl-tRNA(Ile) + 48 L-Leucyl-tRNA(Leu) + 19 L-Lysine-tRNA (Lys) + 8 L-Methionyl-tRNA (Met) + 17 L-Phenylalanyl-tRNA(Phe) + 22 L-Prolyl-tRNA(Pro) + 23 L-Seryl-tRNA(Ser) + 36 L-Threonyl-tRNA(Thr) + 51 L-Valyl-tRNA(Val) + 28 L-Aspartyl-tRNA(Asp) + 34 L-Glutamyl-tRNA(Glu) → 2018 H+ + 2018 Phosphate + 1009 ADP + 1009 GDP + 12 tRNA(Tyr) + 51 tRNA(Ala) + 30 tRNA(Arg) + 15 tRNA(Asn) + tRNA(Cys) + 27 tRNA(Gln) + 48 tRNA(Gly) + 6 tRNA(His) + 28 tRNA(Ile) + 48 tRNA(Leu) + 19 tRNA(Lys) + 8 tRNA(Met) + 17 tRNA(Phe) + 22 tRNA(Pro) + 23 tRNA(Ser) + 36 tRNA(Thr) + 51 tRNA(Val) + 28 tRNA(Asp) + 34 tRNA (Glu) + PAS_chr2-2_0165_peptide  (cytoplasm)

15650. r_PAS_chr2-2_0168_peptide_translation
   1486 H2O + 743 ATP + 743 GTP + 12 L-Tyrosyl-tRNA(Tyr) + 36 L-Alanyl-tRNA(Ala) + 17 L-Arginyl-tRNA(Arg) + 15 L-Asparaginyl-tRNA(Asn) + 2 L-Cysteinyl-tRNA(Cys) + 9 L-Glutaminyl-tRNA(Gln) + 30 Glycyl-tRNA(Gly) + 4 L-Histidyl-tRNA(His) + 27 L-Isoleucyl-tRNA(Ile) + 31 L-Leucyl-tRNA(Leu) + 28 L-Lysine-tRNA (Lys) + 9 L-Methionyl-tRNA (Met) + 11 L-Phenylalanyl-tRNA(Phe) + 17 L-Prolyl-tRNA(Pro) + 26 L-Seryl-tRNA(Ser) + 17 L-Threonyl-tRNA(Thr) + 32 L-Valyl-tRNA(Val) + 21 L-Aspartyl-tRNA(Asp) + 27 L-Glutamyl-tRNA(Glu) → 1486 H+ + 1486 Phosphate + 743 ADP + 743 GDP + 12 tRNA(Tyr) + 36 tRNA(Ala) + 17 tRNA(Arg) + 15 tRNA(Asn) + 2 tRNA(Cys) + 9 tRNA(Gln) + 30 tRNA(Gly) + 4 tRNA(His) + 27 tRNA(Ile) + 31 tRNA(Leu) + 28 tRNA(Lys) + 9 tRNA(Met) + 11 tRNA(Phe) + 17 tRNA(Pro) + 26 tRNA(Ser) + 17 tRNA(Thr) + 32 tRNA(Val) + 21 tRNA(Asp) + 27 tRNA (Glu) + PAS_chr2-2_0168_peptide  (cytoplasm)

15651. r_PAS_chr2-2_0169_peptide_translation
   250 H2O + 125 ATP + 125 GTP + 2 L-Tyrosyl-tRNA(Tyr) + 6 L-Alanyl-tRNA(Ala) + 6 L-Arginyl-tRNA(Arg) + 3 L-Asparaginyl-tRNA(Asn) + L-Cysteinyl-tRNA(Cys) + L-Glutaminyl-tRNA(Gln) + 8 Glycyl-tRNA(Gly) + 6 L-Histidyl-tRNA(His) + 3 L-Leucyl-tRNA(Leu) + 2 L-Lysine-tRNA (Lys) + 2 L-Methionyl-tRNA (Met) + 6 L-Phenylalanyl-tRNA(Phe) + 2 L-Prolyl-tRNA(Pro) + L-Seryl-tRNA(Ser) + 2 L-Threonyl-tRNA(Thr) + 3 L-Tryptophanyl-tRNA(Trp) + 3 L-Valyl-tRNA(Val) + 2 L-Aspartyl-tRNA(Asp) + 3 L-Glutamyl-tRNA(Glu) → 250 H+ + 250 Phosphate + 125 ADP + 125 GDP + 2 tRNA(Tyr) + 6 tRNA(Ala) + 6 tRNA(Arg) + 3 tRNA(Asn) + tRNA(Cys) + tRNA(Gln) + 8 tRNA(Gly) + 6 tRNA(His) + 3 tRNA(Leu) + 2 tRNA(Lys) + 2 tRNA(Met) + 6 tRNA(Phe) + 2 tRNA(Pro) + tRNA(Ser) + 2 tRNA(Thr) + 3 tRNA(Trp) + 3 tRNA(Val) + 2 tRNA(Asp) + 3 tRNA (Glu) + PAS_chr2-2_0169_peptide  (cytoplasm)

15652. r_PAS_chr2-2_0174_peptide_translation
   1690 H2O + 845 ATP + 845 GTP + 12 L-Tyrosyl-tRNA(Tyr) + 30 L-Alanyl-tRNA(Ala) + 16 L-Arginyl-tRNA(Arg) + 26 L-Asparaginyl-tRNA(Asn) + 4 L-Cysteinyl-tRNA(Cys) + 15 L-Glutaminyl-tRNA(Gln) + 24 Glycyl-tRNA(Gly) + 8 L-Histidyl-tRNA(His) + 30 L-Isoleucyl-tRNA(Ile) + 37 L-Leucyl-tRNA(Leu) + 21 L-Lysine-tRNA (Lys) + 8 L-Methionyl-tRNA (Met) + 12 L-Phenylalanyl-tRNA(Phe) + 21 L-Prolyl-tRNA(Pro) + 44 L-Seryl-tRNA(Ser) + 37 L-Threonyl-tRNA(Thr) + 2 L-Tryptophanyl-tRNA(Trp) + 33 L-Valyl-tRNA(Val) + 30 L-Aspartyl-tRNA(Asp) + 12 L-Glutamyl-tRNA(Glu) → 1690 H+ + 1690 Phosphate + 845 ADP + 845 GDP + 12 tRNA(Tyr) + 30 tRNA(Ala) + 16 tRNA(Arg) + 26 tRNA(Asn) + 4 tRNA(Cys) + 15 tRNA(Gln) + 24 tRNA(Gly) + 8 tRNA(His) + 30 tRNA(Ile) + 37 tRNA(Leu) + 21 tRNA(Lys) + 8 tRNA(Met) + 12 tRNA(Phe) + 21 tRNA(Pro) + 44 tRNA(Ser) + 37 tRNA(Thr) + 2 tRNA(Trp) + 33 tRNA(Val) + 30 tRNA(Asp) + 12 tRNA (Glu) + PAS_chr2-2_0174_peptide  (cytoplasm)

15653. r_PAS_chr2-2_0177_peptide_translation
   974 H2O + 487 ATP + 487 GTP + 5 L-Tyrosyl-tRNA(Tyr) + 18 L-Alanyl-tRNA(Ala) + 15 L-Arginyl-tRNA(Arg) + 11 L-Asparaginyl-tRNA(Asn) + 4 L-Cysteinyl-tRNA(Cys) + 12 L-Glutaminyl-tRNA(Gln) + 18 Glycyl-tRNA(Gly) + 11 L-Histidyl-tRNA(His) + 17 L-Isoleucyl-tRNA(Ile) + 21 L-Leucyl-tRNA(Leu) + 15 L-Lysine-tRNA (Lys) + 3 L-Methionyl-tRNA (Met) + 6 L-Phenylalanyl-tRNA(Phe) + 13 L-Prolyl-tRNA(Pro) + 10 L-Seryl-tRNA(Ser) + 13 L-Threonyl-tRNA(Thr) + 5 L-Tryptophanyl-tRNA(Trp) + 15 L-Valyl-tRNA(Val) + 13 L-Aspartyl-tRNA(Asp) + 18 L-Glutamyl-tRNA(Glu) → 974 H+ + 974 Phosphate + 487 ADP + 487 GDP + 5 tRNA(Tyr) + 18 tRNA(Ala) + 15 tRNA(Arg) + 11 tRNA(Asn) + 4 tRNA(Cys) + 12 tRNA(Gln) + 18 tRNA(Gly) + 11 tRNA(His) + 17 tRNA(Ile) + 21 tRNA(Leu) + 15 tRNA(Lys) + 3 tRNA(Met) + 6 tRNA(Phe) + 13 tRNA(Pro) + 10 tRNA(Ser) + 13 tRNA(Thr) + 5 tRNA(Trp) + 15 tRNA(Val) + 13 tRNA(Asp) + 18 tRNA (Glu) + PAS_chr2-2_0177_peptide  (cytoplasm)

15654. r_PAS_chr2-2_0182_peptide_translation
   2390 H2O + 1195 ATP + 1195 GTP + 27 L-Tyrosyl-tRNA(Tyr) + 33 L-Alanyl-tRNA(Ala) + 18 L-Arginyl-tRNA(Arg) + 40 L-Asparaginyl-tRNA(Asn) + 7 L-Cysteinyl-tRNA(Cys) + 25 L-Glutaminyl-tRNA(Gln) + 40 Glycyl-tRNA(Gly) + 10 L-Histidyl-tRNA(His) + 45 L-Isoleucyl-tRNA(Ile) + 55 L-Leucyl-tRNA(Leu) + 37 L-Lysine-tRNA (Lys) + 9 L-Methionyl-tRNA (Met) + 26 L-Phenylalanyl-tRNA(Phe) + 27 L-Prolyl-tRNA(Pro) + 40 L-Seryl-tRNA(Ser) + 37 L-Threonyl-tRNA(Thr) + 12 L-Tryptophanyl-tRNA(Trp) + 31 L-Valyl-tRNA(Val) + 42 L-Aspartyl-tRNA(Asp) + 36 L-Glutamyl-tRNA(Glu) → 2390 H+ + 2390 Phosphate + 1195 ADP + 1195 GDP + 27 tRNA(Tyr) + 33 tRNA(Ala) + 18 tRNA(Arg) + 40 tRNA(Asn) + 7 tRNA(Cys) + 25 tRNA(Gln) + 40 tRNA(Gly) + 10 tRNA(His) + 45 tRNA(Ile) + 55 tRNA(Leu) + 37 tRNA(Lys) + 9 tRNA(Met) + 26 tRNA(Phe) + 27 tRNA(Pro) + 40 tRNA(Ser) + 37 tRNA(Thr) + 12 tRNA(Trp) + 31 tRNA(Val) + 42 tRNA(Asp) + 36 tRNA (Glu) + PAS_chr2-2_0182_peptide  (cytoplasm)

15655. r_PAS_chr2-2_0193_peptide_translation
   1518 H2O + 759 ATP + 759 GTP + 28 L-Tyrosyl-tRNA(Tyr) + 12 L-Alanyl-tRNA(Ala) + 14 L-Arginyl-tRNA(Arg) + 16 L-Asparaginyl-tRNA(Asn) + 10 L-Cysteinyl-tRNA(Cys) + 13 L-Glutaminyl-tRNA(Gln) + 19 Glycyl-tRNA(Gly) + 9 L-Histidyl-tRNA(His) + 37 L-Isoleucyl-tRNA(Ile) + 39 L-Leucyl-tRNA(Leu) + 23 L-Lysine-tRNA (Lys) + 11 L-Methionyl-tRNA (Met) + 26 L-Phenylalanyl-tRNA(Phe) + 7 L-Prolyl-tRNA(Pro) + 30 L-Seryl-tRNA(Ser) + 18 L-Threonyl-tRNA(Thr) + 10 L-Tryptophanyl-tRNA(Trp) + 25 L-Valyl-tRNA(Val) + 21 L-Aspartyl-tRNA(Asp) + 11 L-Glutamyl-tRNA(Glu) → 1518 H+ + 1518 Phosphate + 759 ADP + 759 GDP + 28 tRNA(Tyr) + 12 tRNA(Ala) + 14 tRNA(Arg) + 16 tRNA(Asn) + 10 tRNA(Cys) + 13 tRNA(Gln) + 19 tRNA(Gly) + 9 tRNA(His) + 37 tRNA(Ile) + 39 tRNA(Leu) + 23 tRNA(Lys) + 11 tRNA(Met) + 26 tRNA(Phe) + 7 tRNA(Pro) + 30 tRNA(Ser) + 18 tRNA(Thr) + 10 tRNA(Trp) + 25 tRNA(Val) + 21 tRNA(Asp) + 11 tRNA (Glu) + PAS_chr2-2_0193_peptide  (cytoplasm)

15656. r_PAS_chr2-2_0201_peptide_translation
   2154 H2O + 1077 ATP + 1077 GTP + 24 L-Tyrosyl-tRNA(Tyr) + 21 L-Alanyl-tRNA(Ala) + 29 L-Arginyl-tRNA(Arg) + 31 L-Asparaginyl-tRNA(Asn) + 11 L-Cysteinyl-tRNA(Cys) + 12 L-Glutaminyl-tRNA(Gln) + 30 Glycyl-tRNA(Gly) + 13 L-Histidyl-tRNA(His) + 28 L-Isoleucyl-tRNA(Ile) + 43 L-Leucyl-tRNA(Leu) + 40 L-Lysine-tRNA (Lys) + 14 L-Methionyl-tRNA (Met) + 39 L-Phenylalanyl-tRNA(Phe) + 26 L-Prolyl-tRNA(Pro) + 57 L-Seryl-tRNA(Ser) + 18 L-Threonyl-tRNA(Thr) + 10 L-Tryptophanyl-tRNA(Trp) + 30 L-Valyl-tRNA(Val) + 23 L-Aspartyl-tRNA(Asp) + 39 L-Glutamyl-tRNA(Glu) → 2154 H+ + 2154 Phosphate + 1077 ADP + 1077 GDP + 24 tRNA(Tyr) + 21 tRNA(Ala) + 29 tRNA(Arg) + 31 tRNA(Asn) + 11 tRNA(Cys) + 12 tRNA(Gln) + 30 tRNA(Gly) + 13 tRNA(His) + 28 tRNA(Ile) + 43 tRNA(Leu) + 40 tRNA(Lys) + 14 tRNA(Met) + 39 tRNA(Phe) + 26 tRNA(Pro) + 57 tRNA(Ser) + 18 tRNA(Thr) + 10 tRNA(Trp) + 30 tRNA(Val) + 23 tRNA(Asp) + 39 tRNA (Glu) + PAS_chr2-2_0201_peptide  (cytoplasm)

15657. r_PAS_chr2-2_0204_peptide_translation
   1398 H2O + 699 ATP + 699 GTP + 12 L-Tyrosyl-tRNA(Tyr) + 21 L-Alanyl-tRNA(Ala) + 18 L-Arginyl-tRNA(Arg) + 22 L-Asparaginyl-tRNA(Asn) + 2 L-Cysteinyl-tRNA(Cys) + 12 L-Glutaminyl-tRNA(Gln) + 14 Glycyl-tRNA(Gly) + 12 L-Histidyl-tRNA(His) + 20 L-Isoleucyl-tRNA(Ile) + 35 L-Leucyl-tRNA(Leu) + 18 L-Lysine-tRNA (Lys) + 7 L-Methionyl-tRNA (Met) + 19 L-Phenylalanyl-tRNA(Phe) + 20 L-Prolyl-tRNA(Pro) + 26 L-Seryl-tRNA(Ser) + 23 L-Threonyl-tRNA(Thr) + 3 L-Tryptophanyl-tRNA(Trp) + 25 L-Valyl-tRNA(Val) + 13 L-Aspartyl-tRNA(Asp) + 27 L-Glutamyl-tRNA(Glu) → 1398 H+ + 1398 Phosphate + 699 ADP + 699 GDP + 12 tRNA(Tyr) + 21 tRNA(Ala) + 18 tRNA(Arg) + 22 tRNA(Asn) + 2 tRNA(Cys) + 12 tRNA(Gln) + 14 tRNA(Gly) + 12 tRNA(His) + 20 tRNA(Ile) + 35 tRNA(Leu) + 18 tRNA(Lys) + 7 tRNA(Met) + 19 tRNA(Phe) + 20 tRNA(Pro) + 26 tRNA(Ser) + 23 tRNA(Thr) + 3 tRNA(Trp) + 25 tRNA(Val) + 13 tRNA(Asp) + 27 tRNA (Glu) + PAS_chr2-2_0204_peptide  (cytoplasm)